Pathway: Methane metabolism - Sphingomonas sp. AAP5
KEGG pathway saap00680
Organism: Sphingomonas sp. AAP5 (Prokaryotes > Bacteria > Alphaproteobacteria > Sphingomonas)
Genes are placed on KEGG's reference pathway by orthology. The organism may not use every step.
Class: Metabolism > Energy metabolism

[Serine biosynthesis, glycerate-3P => serine (module M00020, complete in this genome)]
1. 3-Phospho-D-glycerate => 3-Phosphonooxypyruvate. 3-Phospho-D-glycerate + NAD+ <=> 3-Phosphonooxypyruvate + NADH + H+ (R01513, EC 1.1.1.95). Catalysed by D-3-phosphoglycerate dehydrogenase / 2-oxoglutarate reductase: E2E30_00635.
2. 3-Phosphonooxypyruvate => O-Phospho-L-serine. O-Phospho-L-serine + 2-Oxoglutarate <=> 3-Phosphonooxypyruvate + L-Glutamate (R04173, EC 2.6.1.52). Catalysed by phosphoserine aminotransferase: E2E30_00640.
3. O-Phospho-L-serine => L-Serine. O-Phospho-L-serine + H2O <=> L-Serine + Orthophosphate (R00582, EC 3.1.3.3). Catalysed by phosphoserine phosphatase: serB (E2E30_07720).

[Further reactions]
* Glycine => L-Serine. 5,10-Methylenetetrahydrofolate + Glycine + H2O <=> Tetrahydrofolate + L-Serine (R00945, EC 2.1.2.1). Catalysed by glycine hydroxymethyltransferase: E2E30_15985.
* 2-Phospho-D-glycerate <=> Phosphoenolpyruvate. 2-Phospho-D-glycerate <=> Phosphoenolpyruvate + H2O (R00658, EC 4.2.1.11). Catalysed by enolase 1/2/3: E2E30_03460.
* Phosphoenolpyruvate => Oxaloacetate. Orthophosphate + Oxaloacetate <=> H2O + Phosphoenolpyruvate + CO2 (R00345, EC 4.1.1.31). Catalysed by phosphoenolpyruvate carboxylase: E2E30_17285.
* Oxaloacetate => (S)-Malate. (S)-Malate + NAD+ <=> Oxaloacetate + NADH + H+ (R00342, EC 1.1.1.37). Catalysed by malate dehydrogenase: mdh (E2E30_01195), E2E30_20015.
* Acetate <=> Acetyl phosphate. ATP + Acetate <=> ADP + Acetyl phosphate (R00315, EC 2.7.2.1). Catalysed by acetate kinase: E2E30_06570.
* Acetate <=> Acetyl-CoA. ATP + Acetate + CoA <=> AMP + Diphosphate + Acetyl-CoA (R00235, EC 6.2.1.1). Catalysed by acetyl-CoA synthetase: acs (E2E30_00355), acs (E2E30_04485).
* (2R)-3-Sulfolactate => 3-Sulfopyruvate. (2R)-3-Sulfolactate + NAD+ <=> 3-Sulfopyruvate + NADH + H+ (R07136, EC 1.1.1.37). Catalysed by malate dehydrogenase: mdh, E2E30_20015.
* Glycerone phosphate <=> D-Fructose 1,6-bisphosphate. D-Fructose 1,6-bisphosphate <=> Glycerone phosphate + D-Glyceraldehyde 3-phosphate (R01068, EC 4.1.2.13). Catalysed by fructose-bisphosphate aldolase, class I: E2E30_09925.
* D-Fructose 1,6-bisphosphate => D-Fructose 6-phosphate. D-Fructose 1,6-bisphosphate + H2O <=> D-Fructose 6-phosphate + Orthophosphate (R00762, EC 3.1.3.11). Catalysed by fructose-1,6-bisphosphatase II / sedoheptulose-1,7-bisphosphatase: glpX (E2E30_01420).
* L-Serine => 5,10-Methylenetetrahydromethanopterin. L-Serine + 5,6,7,8-Tetrahydromethanopterin <=> 5,10-Methylenetetrahydromethanopterin + Glycine + H2O (R09099, EC 2.1.2.1). Catalysed by glycine hydroxymethyltransferase: E2E30_15985.
* 2-Phospho-D-glycerate <=> 3-Phospho-D-glycerate (R01518, EC 5.4.2.11). Catalysed by 2,3-bisphosphoglycerate-dependent phosphoglycerate mutase: gpmA (E2E30_14035).
* Formaldehyde => Formate. Formaldehyde + NAD+ + H2O <=> Formate + NADH + H+ (R00604, EC 1.2.1.46). Catalysed by glutathione-independent formaldehyde dehydrogenase: E2E30_18995, E2E30_19370.
* S-(Hydroxymethyl)glutathione => S-Formylglutathione. S-(Hydroxymethyl)glutathione + NAD+ <=> S-Formylglutathione + NADH + H+ (R06983, EC 1.1.1.284). Catalysed by S-(hydroxymethyl)glutathione dehydrogenase / alcohol dehydrogenase: E2E30_06390, E2E30_10050, E2E30_19000, E2E30_19360.
* S-Formylglutathione => Formate. S-Formylglutathione + H2O <=> Formate + Glutathione (R00527, EC 3.1.2.12). Catalysed by S-formylglutathione hydrolase: fghA (E2E30_02870), fghA (E2E30_19010), fghA (E2E30_19350).

[Modules complete in this genome]
* Serine biosynthesis, glycerate-3P => serine (M00020)
